A KEGG organism pathway
Organism: Clostridium botulinum A ATCC 19397 (Prokaryotes > Bacteria > Clostridia > Clostridium)
Genes are placed on KEGG's reference pathway by orthology. The organism may not use every step.

[Reactions]
- D-Ribose 5-phosphate + D-Glyceraldehyde 3-phosphate + L-Glutamine => Pyridoxal phosphate. D-Ribose 5-phosphate + D-Glyceraldehyde 3-phosphate + L-Glutamine <=> Pyridoxal phosphate + L-Glutamate + 3 H2O + Orthophosphate (R10089, EC 4.3.3.6). Catalysed by pyridoxal 5'-phosphate synthase pdxS subunit: CLB_2743.
- O-Phospho-4-hydroxy-L-threonine => 4-Hydroxy-L-threonine. O-Phospho-4-hydroxy-L-threonine + H2O <=> 4-Hydroxy-L-threonine + Orthophosphate (R05086, EC 4.2.3.1). Catalysed by threonine synthase: thrC (CLB_1655).
- Pyridoxal => Pyridoxal phosphate. ATP + Pyridoxal <=> ADP + Pyridoxal phosphate (R00174, EC 2.7.1.35). Catalysed by pyridoxine kinase: pdxK (CLB_1414).
- Pyridoxine => Pyridoxine phosphate. ATP + Pyridoxine <=> ADP + Pyridoxine phosphate (R01909, EC 2.7.1.35). Catalysed by pyridoxine kinase: pdxK.
- Pyridoxamine => Pyridoxamine phosphate. ATP + Pyridoxamine <=> ADP + Pyridoxamine phosphate (R02493, EC 2.7.1.35). Catalysed by pyridoxine kinase: pdxK.

Name of this pathway: Vitamin B6 metabolism - Clostridium botulinum A ATCC 19397
KEGG pathway cba00750
Class: Metabolism > Metabolism of cofactors and vitamins
